One subsystem of Path2Models BMID000000141286, a genome-scale metabolic model of Methanococcus maripaludis (strain S2 / LL): 7 reactions and 14 genes.
The model assigns no subsystems; reactions are grouped by the KEGG pathway of their KEGG reaction, so a group may be only a fragment of its pathway. Arrows are two-way because the pipeline did not curate directions.

1. R03898, EC 4.2.1.35
   H2O + citraconate(2-) <=> D-erythro-3-methylmalate(2-)  (intracellular)
   Genes: MMP_RS00780 or MMP_RS05930

2. (2R,3S)-3-methylmalate:NAD+ oxidoreductase, EC 1.1.1.85, 1.1.1.n5
   NADH(2-) + CO(2) + 2-oxobutanoate <=> D-erythro-3-methylmalate(2-) + NAD(+)  (intracellular)
   Genes: MMP_RS02855

3. (R)-2-Methylmalate hydro-lyase, EC 4.2.1.35
   H2O + citraconate(2-) <=> D-citramalate(2-)  (intracellular)
   Genes: MMP_RS00780 or MMP_RS05930 or MetaCyc_GJ77_1180_MONOMER

4. pyruvate:pyruvate acetaldehydetransferase (decarboxylating), EC 2.2.1.6, 4.1.3.18
   H(+) + 2 pyruvate <=> CO(2) + 2-acetyllactate  (intracellular)
   Genes: MMP_RS00815 or MMP_RS03415 or ilvN or MetaCyc_GJ77_678_MONOMER or MetaCyc_GJ77_679_MONOMER

5. 2-Acetolactate carboxy-lyase, EC 4.1.1.5
   H(+) + 2-acetyllactate <=> CO(2) + (R)-acetoin  (intracellular)
   Genes: budA or MetaCyc_GJ77_641_MONOMER

6. Itaconate:CoA ligase (ADP-forming), EC 6.2.1.5
   CoA + itaconate(2-) + ATP <=> itaconyl-CoA(5-) + ADP + phosphate  (intracellular)
   Genes: sucD or sucC

7. R03897
   H2O + citraconate(2-) <=> β-methyl-D-malate  (intracellular)
   Genes: MetaCyc_GJ77_1518_MONOMER

Genes: MMP_RS00780, MMP_RS05930, MMP_RS02855, MetaCyc_GJ77_1180_MONOMER, MMP_RS00815, MMP_RS03415, ilvN, MetaCyc_GJ77_678_MONOMER, MetaCyc_GJ77_679_MONOMER, budA, MetaCyc_GJ77_641_MONOMER, sucD, sucC, MetaCyc_GJ77_1518_MONOMER

Subsystem: C5-Branched dibasic acid metabolism